One subsystem of SRR9206141.asm1 (Gibbons-Lab/2021_microbiome_course_data), a genome-scale metabolic model of an organism or community that the file does not name: 8 reactions and 10 genes.
The model file names no subsystems; reactions are grouped by the subsystem or pathway that their identifiers have in BiGG, VMH, KEGG or MetaCyc, so a group may be only a fragment of its pathway.

reaction | equation | compartment | EC | gene rule | PMID
A6PAG | ATP + D-Galactose -> ADP + D-Galactose 6-phosphate + H+ | cytosol | - | k141_8_27 | -
A6PAG2 | ATP + Beta D-Galactose -> ADP + D-Galactose 6-phosphate + H+ | cytosol | - | k141_8_27 | -
CD6P | CTP + D-Fructose 6-phosphate -> CDP + D-Fructose 1,6-bisphosphate + H+ | cytosol | - | k141_131_12 | -
D Fructose 1 phosphate D glyceraldehyde 3 phosphate lyase | D-Fructose 1-phosphate <-> Dihydroxyacetone phosphate + D-Glyceraldehyde | cytosol | 4.1.2.13 | k141_65_190 | -
ID6P | D-Fructose 6-phosphate + ITP -> D-Fructose 1,6-bisphosphate + H+ + IDP | cytosol | - | k141_131_12 | -
Mannose 1 phosphate guanylyltransferase | GTP + H+ + D-Mannose 1-phosphate -> GDP-D-mannose + Diphosphate | cytosol | 2.7.7.13 | k141_100_61 or k141_11_59 or k141_138_33 | -
D sorbitol dehydrogenase  D fructose producing | NAD+ + D-Sorbitol -> D-Fructose + H+ + NADH | cytosol | 1.1.1.14, 1.1.1.15 | k141_111_89 or k141_56_102 or k141_66_47 or k141_92_13 | -
UTP:D-fructose-6-phosphate 1-phosphotransferase EC:2.7.1.11 | D-Fructose 6-phosphate + UTP -> D-Fructose 1,6-bisphosphate + H+ + UDP | cytosol | - | k141_131_12 | -

Genes: k141_8_27, k141_131_12, k141_65_190, k141_100_61, k141_11_59, k141_138_33, k141_111_89, k141_56_102, k141_66_47, k141_92_13

Subsystem: Fructose and mannose metabolism